Pentose and glucuronate interconversions in an organism or community that the file does not name
Subsystem of ixeh674 (xw685813-arch/ecixeh674), a genome-scale metabolic model of an organism or community that the file does not name. It holds 3 reactions and 2 genes.
The model file names no subsystems; reactions are grouped by the subsystem or pathway that their identifiers have in BiGG, VMH, KEGG or MetaCyc, so a group may be only a fragment of its pathway.

reaction | equation | compartment | EC | gene rule | PMID
UTP:alpha-D-glucose-1-phosphate uridylyltransferase | UTP + Glucose-1-phosphate → PPi + UDP-glucose | cytosol | 2.7.7.9 | Ethha_2193 | -
UDP-glucose:NAD+ 6-oxidoreductase | H2O + 2 NAD + UDP-glucose ⇌ 2 NADH + 3 H+ + UDPglucuronate | cytosol | 1.1.1.22 | Ethha_0653 | -
2,5-dioxopentanoate:NADP+ 5-oxidoreductase | H2O + NADP + 2,5-Dioxopentanoate → NADPH + 2-Oxoglutarate + 2 H+ | cytosol | 1.2.1.26, 1.2.1.3 | - | -